Citric Acid Cycle in an organism or community that the file does not name
Subsystem of GCF_009876425.1 (pascalaldo/bigg_models_data), a genome-scale metabolic model of an organism or community that the file does not name. It holds 7 reactions and 6 genes.
The model file names no subsystems; reactions are grouped by the subsystem or pathway that their identifiers have in BiGG, VMH, KEGG or MetaCyc, so a group may be only a fragment of its pathway.

1. Fumarase (FUM), EC 4.2.1.2
   Fumarate + H2O <-> L-Malate  (cytosol)
   Genes: CLOINNGCF_009876425_19285
   Rhea 12460, 12461; KEGG R01082; MetaNetX MNXR99705

2. Malate dehydrogenase (MDH), EC 1.1.1.299, 1.1.1.37
   L-Malate + NAD+ <-> H+ + NADH + Oxaloacetate  (cytosol)
   Genes: CLOINNGCF_009876425_02405
   Rhea 21432, 21433; KEGG R00342; MetaNetX MNXR101439

3. Citrate synthase (CS), EC 2.3.3.1, 2.3.3.16, 2.3.3.3
   Acetyl-CoA + H2O + Oxaloacetate -> Citrate + CoA + H+  (cytosol)
   Genes: CLOINNGCF_009876425_03830 or CLOINNGCF_009876425_17790
   Rhea 16845, 16846; KEGG R00351; MetaNetX MNXR96920

4. Aconitate hydratase (ACONT), EC 4.2.1.3
   Citrate <-> Isocitrate  (cytosol)
   Genes: CLOINNGCF_009876425_03835
   Rhea 10336, 10337; KEGG R01324; MetaNetX MNXR95384

5. Aconitase (half-reaction B, Isocitrate hydro-lyase) (ACONTb), EC 4.2.1.3
   Cis-Aconitate + H2O <-> Isocitrate  (cytosol)
   Genes: CLOINNGCF_009876425_03835
   Rhea 22144, 22145; KEGG R01900; MetaNetX MNXR95387

6. Isocitrate dehydrogenase (NADP) (ICDHyr), EC 1.1.1.42
   Isocitrate + NADP+ <-> 2-Oxoglutarate + CO2 + NADPH  (cytosol)
   Genes: CLOINNGCF_009876425_03825
   Rhea 19629, 19630; KEGG R00267; MetaNetX MNXR100781

7. Aconitase (half-reaction A, Citrate hydro-lyase) (ACONTa), EC 4.2.1.3
   Citrate <-> Cis-Aconitate + H2O  (cytosol)
   Genes: CLOINNGCF_009876425_03835
   Rhea 10228, 10229; KEGG R01325; MetaNetX MNXR95386

Genes: CLOINNGCF_009876425_03835, CLOINNGCF_009876425_03830, CLOINNGCF_009876425_17790, CLOINNGCF_009876425_19285, CLOINNGCF_009876425_03825, CLOINNGCF_009876425_02405